Salmonella_KBase_DEMETER (hzauzqy/Exogenous-Nutrients): Oxidative phosphorylation
Organism: an organism or community that the file does not name
3 reactions and 3 genes.

1. Cytochrome c peroxidase, EC 1.11.1.5
   2 Ferrocytochrome C + Hydrogen peroxide + 2 H+ → 2 Ferricytochrome c + 2 H2O  (cytosol)
   Genes: Salmonella_bongori_N268_08.fna_assembly.RAST.CDS.3929

2. Inorganic Diphosphatase, EC 3.6.1.1
   H2O + Diphosphate → H+ + 2 phosphate  (cytosol)
   Genes: Salmonella_bongori_N268_08.fna_assembly.RAST.CDS.4464

3. Inorganic Triphosphatase, EC 3.6.1.25
   H2O + triphosphate(5-) → H+ + phosphate + Diphosphate  (cytosol)
   Genes: Salmonella_bongori_N268_08.fna_assembly.RAST.CDS.3271

Genes: Salmonella_bongori_N268_08.fna_assembly.RAST.CDS.3929, Salmonella_bongori_N268_08.fna_assembly.RAST.CDS.4464, Salmonella_bongori_N268_08.fna_assembly.RAST.CDS.3271